One subsystem of Klebsiella_variicola_Metacyc (JunGeng/Microbiota-D3), a genome-scale metabolic model of Klebsiella variicola: 4 reactions and 2 genes.

- 2'-deoxyguanosine + phosphate ⇌ 2-deoxy-alpha-D-ribose 1-phosphate + guanine in the system. deoxyguanosine phosphorylase (EC 2.4.2.1), encoded by WP_004886539.1.
- 2'-deoxyinosine + phosphate ⇌ 2-deoxy-alpha-D-ribose 1-phosphate + hypoxanthine in the system. deoxyinosine phosphorylase (EC 2.4.2.1), encoded by WP_004886539.1.
- 2'-deoxyadenosine + phosphate ⇌ adenine + 2-deoxy-alpha-D-ribose 1-phosphate in the system. deoxyadenosine phosphorylase (EC 2.4.2.1), encoded by WP_004886539.1.
- 2'-deoxyadenosine + H+ + H2O → ammonium + 2'-deoxyinosine in the system. deoxyadenosine deaminase (EC 3.5.4.4), encoded by WP_012541536.1.

Genes: WP_004886539.1, WP_012541536.1

Subsystem: purine deoxyribonucleosides degradation I